Ubiquinone and other terpenoid-quinone biosynthesis in Clostridium clostridioforme 90A7
Subsystem of AGORA2 Clostridium clostridioforme 90A7, a genome-scale metabolic model of Clostridium clostridioforme 90A7, version 2.01. It holds 15 reactions and 2 genes.

1. Chorismate pyruvate lyase, EC 4.1.3.40
   chorismate → 4-hydroxybenzoate + Pyruvate  (cytosol)
   Genes: WP_002568427.1

2. Hydroxybenzoate octaprenyltransferase, EC 2.5.1.39
   4-hydroxybenzoate + all-trans-Octaprenyl diphosphate → 3-Octaprenyl-4-hydroxybenzoate + Diphosphate  (cytosol)

3. Octaprenyl-hydroxybenzoate decarboxylase, EC 4.1.1.-
   3-Octaprenyl-4-hydroxybenzoate + H+ → 2-Octaprenylphenol + CO2  (cytosol)

4. 2-Octaprenylphenol hydroxylase (anaerobic)
   2-Octaprenylphenol + 2 ATP + 3 H2O + NAD+ → 2-Octaprenyl-6-hydroxyphenol + 2 ADP + 3 H+ + NADH + 2 phosphate  (cytosol)

5. 2-octaprenyl-6-hydroxyphenol methylase, EC 2.1.1.222, 2.1.1.64
   2-Octaprenyl-6-hydroxyphenol + S-Adenosyl-L-methionine → 2-Octaprenyl-6-methoxyphenol + S-Adenosyl-L-homocysteine + H+  (cytosol)

6. 2-octaprenyl-6-methoxyphenol hydroxylase (anaerobic), EC 1.14.13.-
   2-Octaprenyl-6-methoxyphenol + 2 ATP + 3 H2O + NAD+ → 2-Octaprenyl-6-methoxy-1,4-benzoquinol + 2 ADP + 3 H+ + NADH + 2 phosphate  (cytosol)

7. 2-Octaprenyl-6-methoxy-benzoquinol methylase, EC 2.1.1.201
   2-Octaprenyl-6-methoxy-1,4-benzoquinol + S-Adenosyl-L-methionine → 2-Octaprenyl-3-methyl-6-methoxy- 1,4-benzoquinol + S-Adenosyl-L-homocysteine + H+  (cytosol)

8. 2-Octaprenyl-3-methyl-6-methoxy-1,4-benzoquinol hydroxylase (anaerobic), EC 1.14.13.-
   2-Octaprenyl-3-methyl-6-methoxy- 1,4-benzoquinol + 2 ATP + 3 H2O + NAD+ → 2-Octaprenyl-3-methyl-5-hydroxy-6-methoxy-1,4-benzoquinol + 2 ADP + 3 H+ + NADH + 2 phosphate  (cytosol)

9. 3-Dimethylubiquinonol 3-methyltransferase, EC 2.1.1.64
   2-Octaprenyl-3-methyl-5-hydroxy-6-methoxy-1,4-benzoquinol + S-Adenosyl-L-methionine → S-Adenosyl-L-homocysteine + H+ + Ubiquinol-8  (cytosol)

10. S-adenosylmethione:2-demthylmenaquinone methyltransferase (menaquinone 7), reversed, EC 2.1.1.163
   S-Adenosyl-L-homocysteine + H+ + Menaquinone 7 → 2-Demethylmenaquinone 7 + S-Adenosyl-L-methionine  (cytosol)

11. 1,4-dihydroxy-2-naphthoate polyprenyltransferase, EC 2.5.1.74
   2-Demethylmenaquinone 7 + CO2 + NADH + Diphosphate → 1,4-Dihydroxy-2-naphthoate + all-trans-Heptaprenyl diphosphate + NAD+  (cytosol)

12. 1,4-dihydroxy-2-naphthoate octaprenyltransferase, EC 2.5.1.74
   1,4-Dihydroxy-2-naphthoate + H+ + all-trans-Octaprenyl diphosphate → 2-Demethylmenaquinol 8 + CO2 + Diphosphate  (cytosol)

13. S-adenosylmethione:2-demthylmenaquinole methyltransferase (menaquinone 8), EC 2.1.1.163
   2-Demethylmenaquinol 8 + S-Adenosyl-L-methionine → S-Adenosyl-L-homocysteine + H+ + Menaquinol 8  (cytosol)

14. 2-heptaprenyl-1,4-naphthoquinone methyltransferase (EC 2.1.1.163), EC 2.1.1.-
   S-Adenosyl-L-methionine + Demethylphylloquinone ⇌ S-Adenosyl-L-homocysteine + H+ + phylloquinone  (cytosol)
   Genes: HMPREF1082_RS04415

15. S-adenosylmethione:2-demthylmenaquinone methyltransferase (menaquinone 8)
   2-Demethylmenaquinone 8 + S-Adenosyl-L-methionine → S-Adenosyl-L-homocysteine + H+ + Menaquinone 8  (cytosol)
   Genes: HMPREF1082_RS04415

Genes: HMPREF1082_RS04415, WP_002568427.1